# Terpenoid backbone biosynthesis - Proteus mirabilis CYPV1
KEGG pathway pvl00900
Organism: Proteus mirabilis CYPV1 (Prokaryotes > Bacteria > Enterobacteria > Proteus)
Genes are placed on KEGG's reference pathway by orthology. The organism may not use every step.
Only part of this genome's gene assignments is listed here.
Class: Metabolism > Metabolism of terpenoids and polyketides

C5 isoprenoid biosynthesis, non-mevalonate pathway (module M00096, complete in this genome):
Step 1: D-Glyceraldehyde 3-phosphate + Pyruvate <=> 1-Deoxy-D-xylulose 5-phosphate. Pyruvate + D-Glyceraldehyde 3-phosphate <=> 1-Deoxy-D-xylulose 5-phosphate + CO2 (R05636, EC 2.2.1.7). Catalysed by 1-deoxy-D-xylulose-5-phosphate synthase: AOB99_03295.
Step 2: 1-Deoxy-D-xylulose 5-phosphate => 2-C-Methyl-D-erythritol 4-phosphate. 2-C-Methyl-D-erythritol 4-phosphate + NADP+ <=> 1-Deoxy-D-xylulose 5-phosphate + NADPH + H+ (R05688, EC 1.1.1.267). Catalysed by 1-deoxy-D-xylulose-5-phosphate reductoisomerase: AOB99_13345.
Step 3: 2-C-Methyl-D-erythritol 4-phosphate => 4-(Cytidine 5'-diphospho)-2-C-methyl-D-erythritol. 2-C-Methyl-D-erythritol 4-phosphate + CTP <=> 4-(Cytidine 5'-diphospho)-2-C-methyl-D-erythritol + Diphosphate (R05633, EC 2.7.7.60). Catalysed by 2-C-methyl-D-erythritol 4-phosphate cytidylyltransferase: AOB99_13125.
Step 4: 4-(Cytidine 5'-diphospho)-2-C-methyl-D-erythritol => 2-Phospho-4-(cytidine 5'-diphospho)-2-C-methyl-D-erythritol. 4-(Cytidine 5'-diphospho)-2-C-methyl-D-erythritol + ATP <=> 2-Phospho-4-(cytidine 5'-diphospho)-2-C-methyl-D-erythritol + ADP (R05634, EC 2.7.1.148). Catalysed by 4-diphosphocytidyl-2-C-methyl-D-erythritol kinase: AOB99_07430.
Step 5: 2-Phospho-4-(cytidine 5'-diphospho)-2-C-methyl-D-erythritol => 2-C-Methyl-D-erythritol 2,4-cyclodiphosphate. 2-Phospho-4-(cytidine 5'-diphospho)-2-C-methyl-D-erythritol <=> 2-C-Methyl-D-erythritol 2,4-cyclodiphosphate + CMP (R05637, EC 4.6.1.12). Catalysed by 2-C-methyl-D-erythritol 2,4-cyclodiphosphate synthase: ispF (AOB99_13120).
Step 6: 2-C-Methyl-D-erythritol 2,4-cyclodiphosphate => 1-Hydroxy-2-methyl-2-butenyl 4-diphosphate. 2-C-Methyl-D-erythritol 2,4-cyclodiphosphate + 2 Reduced ferredoxin <=> 1-Hydroxy-2-methyl-2-butenyl 4-diphosphate + H2O + 2 Oxidized ferredoxin (R08689, EC 1.17.7.1). Catalysed by (E)-4-hydroxy-3-methylbut-2-enyl-diphosphate synthase: AOB99_11290. Alternatively: 1-Hydroxy-2-methyl-2-butenyl 4-diphosphate + H2O + Oxidized flavodoxin <=> 2-C-Methyl-D-erythritol 2,4-cyclodiphosphate + Reduced flavodoxin (R10859, EC 1.17.7.3). Catalysed by (E)-4-hydroxy-3-methylbut-2-enyl-diphosphate synthase: AOB99_11290.
Step 7: 1-Hydroxy-2-methyl-2-butenyl 4-diphosphate => Isopentenyl diphosphate. 1-Hydroxy-2-methyl-2-butenyl 4-diphosphate + 2 Reduced ferredoxin + 2 H+ <=> Isopentenyl diphosphate + 2 Oxidized ferredoxin + H2O (R05884, EC 1.17.7.4). Catalysed by 4-hydroxy-3-methylbut-2-en-1-yl diphosphate reductase: ispH (AOB99_02955).
Step 8: Isopentenyl diphosphate <=> Dimethylallyl diphosphate (R01123, EC 5.3.3.2). Catalysed by isopentenyl-diphosphate Delta-isomerase: AOB99_15070.

C10-C20 isoprenoid biosynthesis, bacteria (module M00364, complete in this genome):
Step 1: Dimethylallyl diphosphate + Isopentenyl diphosphate => Geranyl diphosphate. Dimethylallyl diphosphate + Isopentenyl diphosphate <=> Diphosphate + Geranyl diphosphate (R01658, EC 2.5.1.1). Catalysed by farnesyl diphosphate synthase: AOB99_03300.
Step 2: Geranyl diphosphate + Isopentenyl diphosphate => trans,trans-Farnesyl diphosphate. Geranyl diphosphate + Isopentenyl diphosphate <=> Diphosphate + trans,trans-Farnesyl diphosphate (R02003, EC 2.5.1.10). Catalysed by farnesyl diphosphate synthase: AOB99_03300.
Step 3: trans,trans-Farnesyl diphosphate + Isopentenyl diphosphate => Geranylgeranyl diphosphate. Reaction R02061.

Further reactions:
  trans-Anhydromevalonate 5-phosphate => Isopentenyl phosphate. trans-Anhydromevalonate 5-phosphate <=> Isopentenyl phosphate + CO2 (R12895, EC 4.1.1.126). Catalysed by flavin prenyltransferase: AOB99_10930.
  1-Hydroxy-2-methyl-2-butenyl 4-diphosphate => Dimethylallyl diphosphate. Dimethylallyl diphosphate + 2 Oxidized ferredoxin + H2O <=> 1-Hydroxy-2-methyl-2-butenyl 4-diphosphate + 2 Reduced ferredoxin + 2 H+ (R08210, EC 1.17.7.4). Catalysed by 4-hydroxy-3-methylbut-2-en-1-yl diphosphate reductase: ispH.
  trans,trans-Farnesyl diphosphate => di-trans,poly-cis-Undecaprenyl diphosphate. trans,trans-Farnesyl diphosphate + 8 Isopentenyl diphosphate <=> di-trans,poly-cis-Undecaprenyl diphosphate + 8 Diphosphate (R06447, EC 2.5.1.31). Catalysed by undecaprenyl diphosphate synthase: AOB99_13340.
  trans,trans-Farnesyl diphosphate => all-trans-Octaprenyl diphosphate. trans,trans-Farnesyl diphosphate + 5 Isopentenyl diphosphate <=> all-trans-Octaprenyl diphosphate + 5 Diphosphate (R09248, EC 2.5.1.90). Catalysed by octaprenyl-diphosphate synthase: AOB99_01455.

Modules complete in this genome:
  C10-C20 isoprenoid biosynthesis, bacteria (M00364)
  C5 isoprenoid biosynthesis, non-mevalonate pathway (M00096)
